Organism: Homo sapiens
Category: Metabolic

Description
A triglyceride (TG, triacylglycerol, TAG, or triacylglyceride) is an ester derived from glycerol and three fatty acids. Triglycerides are the main constituents of body fat in humans and other animals, as well as vegetable fat. They are also present in the blood to enable the bidirectional transference of adipose fat and blood glucose from the liver, and are a major component of human skin oils. (Wikipedia) De novo biosynthesis of triglycerides is also known as the phosphatidic acid pathway, and it is mainly associated with the liver and adipose tissue. All membrane-localized enzymes are coloured dark green in the image. First, dihydroxyacetone phosphate (or glycerone phosphate) from glycolysis is used by the cytosolic enzyme glycerol-3-phosphate dehydrogenase [NAD(+)] to synthesize sn-glycerol 3-phosphate. Second, the mitochondrial outer membrane enzyme glycerol-3-phosphate acyltransferase esterifies an acyl-group to the sn-1 position of sn-glycerol 3-phosphate to form 1-acyl-sn-glycerol 3-phosphate (lysophosphatidic acid or LPA). The next three steps are localized to the endoplasmic reticulum membrane. The enzyme 1-acyl-sn-glycerol-3-phosphate acyltransferase converts LPA into phosphatidic acid (1,2-diacyl-sn-glycerol 3-phosphate) by esterifying an acyl-group to the sn-2 position of the glycerol backbone. Next, magnesium-dependent phosphatidate phosphatase catalyzes the conversion of phosphatidic acid into diacylglycerol. Last, the enzyme diacylglycerol O-acyltransferase synthesizes triacylglycerol from diacylglycerol and a fatty acyl-CoA.

Steps
1. NADH + Dihydroxyacetone phosphate + Hydrogen Ion => NAD + Glycerol 3-phosphate; catalysed by Glycerol-3-phosphate dehydrogenase [NAD(+)], cytoplasmic (GPD1)
2. Anteisopentacosanoyl-CoA + Glycerol 3-phosphate => Coenzyme A + LPA(a-25:0/0:0); catalysed by Glycerol-3-phosphate acyltransferase 1, mitochondrial (GPAM)
3. LPA(a-25:0/0:0) + Isooctadecanoyl-CoA => Coenzyme A + PA(a-25:0/i-18:0); catalysed by 1-acyl-sn-glycerol-3-phosphate acyltransferase alpha (AGPAT1)
4. PA(a-25:0/i-18:0) + Water => DG(a-25:0/i-18:0/0:0) + Phosphate; catalysed by Phosphatidate phosphatase LPIN1 (LPIN1)
5. Lauroyl-CoA + DG(a-25:0/i-18:0/0:0) => Coenzyme A + TG(a-25:0/i-18:0/12:0); catalysed by Diacylglycerol O-acyltransferase 1 (DGAT1)

Linked pathways
Glycolysis via Dihydroxyacetone phosphate

Proteins
Glycerol-3-phosphate acyltransferase 1, mitochondrial (GPAM, Q9HCL2); Glycerol-3-phosphate dehydrogenase [NAD(+)], cytoplasmic (GPD1, P21695); 1-acyl-sn-glycerol-3-phosphate acyltransferase alpha (AGPAT1, Q99943); Diacylglycerol O-acyltransferase 1 (DGAT1, O75907); Phosphatidate phosphatase LPIN1 (LPIN1, Q14693)

Metabolites
Anteisopentacosanoyl-CoA; Coenzyme A; DG(a-25:0/i-18:0/0:0); Dihydroxyacetone phosphate; Glycerol 3-phosphate; Hydrogen Ion; Isooctadecanoyl-CoA; LPA(a-25:0/0:0); Lauroyl-CoA; NAD; NADH; PA(a-25:0/i-18:0); Phosphate; TG(a-25:0/i-18:0/12:0); Water

References
PMID 18238778, PMID 21873652, PMID 16214399, PMID 8944226, PMID 24549054, PMID 7772607, PMID 14702039, PMID 17974005

Pathway: De Novo Triacylglycerol Biosynthesis TG(a-25:0/i-18:0/12:0) (SMP0039433, PW040337)